Ubiquinone and other terpenoid-quinone biosynthesis in Lactobacillus kunkeei EFB6
Subsystem of AGORA2 Lactobacillus kunkeei EFB6, a genome-scale metabolic model of Lactobacillus kunkeei EFB6, version 2.01. It holds 12 reactions.
Reactions are grouped by the subsystem they have in other AGORA2 strains.

1. Hydroxybenzoate octaprenyltransferase (HBZOPT), EC 2.5.1.39
   4-hydroxybenzoate + all-trans-Octaprenyl diphosphate → 3-Octaprenyl-4-hydroxybenzoate + Diphosphate  (cytoplasm)

2. Octaprenyl-hydroxybenzoate decarboxylase (OPHBDC), EC 4.1.1.-
   3-Octaprenyl-4-hydroxybenzoate + H+ → 2-Octaprenylphenol + CO2  (cytoplasm)

3. 2-Octaprenylphenol hydroxylase (anaerobic) (OPHHX3)
   2-Octaprenylphenol + 2 ATP + 3 H2O + NAD+ → 2-Octaprenyl-6-hydroxyphenol + 2 ADP + 3 H+ + NADH + 2 phosphate  (cytoplasm)

4. 2-octaprenyl-6-hydroxyphenol methylase (OHPHM), EC 2.1.1.222, 2.1.1.64
   2-Octaprenyl-6-hydroxyphenol + S-Adenosyl-L-methionine → 2-Octaprenyl-6-methoxyphenol + S-Adenosyl-L-homocysteine + H+  (cytoplasm)

5. 2-octaprenyl-6-methoxyphenol hydroxylase (anaerobic) (OMPHHX3), EC 1.14.13.-
   2-Octaprenyl-6-methoxyphenol + 2 ATP + 3 H2O + NAD+ → 2-Octaprenyl-6-methoxy-1,4-benzoquinol + 2 ADP + 3 H+ + NADH + 2 phosphate  (cytoplasm)

6. 2-Octaprenyl-6-methoxy-benzoquinol methylase (OMBZLM), EC 2.1.1.201
   2-Octaprenyl-6-methoxy-1,4-benzoquinol + S-Adenosyl-L-methionine → 2-Octaprenyl-3-methyl-6-methoxy- 1,4-benzoquinol + S-Adenosyl-L-homocysteine + H+  (cytoplasm)

7. 2-Octaprenyl-3-methyl-6-methoxy-1,4-benzoquinol hydroxylase (anaerobic) (OMMBLHX3), EC 1.14.13.-
   2-Octaprenyl-3-methyl-6-methoxy- 1,4-benzoquinol + 2 ATP + 3 H2O + NAD+ → 2-Octaprenyl-3-methyl-5-hydroxy-6-methoxy-1,4-benzoquinol + 2 ADP + 3 H+ + NADH + 2 phosphate  (cytoplasm)

8. 3-Dimethylubiquinonol 3-methyltransferase (DMQMT), EC 2.1.1.64
   2-Octaprenyl-3-methyl-5-hydroxy-6-methoxy-1,4-benzoquinol + S-Adenosyl-L-methionine → S-Adenosyl-L-homocysteine + H+ + Ubiquinol-8  (cytoplasm)

9. S-adenosylmethione:2-demthylmenaquinone methyltransferase (menaquinone 7), reversed (AMMQT7rev), EC 2.1.1.163
   S-Adenosyl-L-homocysteine + H+ + Menaquinone 7 → 2-Demethylmenaquinone 7 + S-Adenosyl-L-methionine  (cytoplasm)

10. 1,4-dihydroxy-2-naphthoate polyprenyltransferase (DHNAOT7), EC 2.5.1.74
   2-Demethylmenaquinone 7 + CO2 + NADH + Diphosphate → 1,4-Dihydroxy-2-naphthoate + all-trans-Heptaprenyl diphosphate + NAD+  (cytoplasm)

11. 1,4-dihydroxy-2-naphthoate octaprenyltransferase (DHNAOT4), EC 2.5.1.74
   1,4-Dihydroxy-2-naphthoate + H+ + all-trans-Octaprenyl diphosphate → 2-Demethylmenaquinol 8 + CO2 + Diphosphate  (cytoplasm)

12. S-adenosylmethione:2-demthylmenaquinone methyltransferase (menaquinone 8) (AMMQT8)
   2-Demethylmenaquinone 8 + S-Adenosyl-L-methionine → S-Adenosyl-L-homocysteine + H+ + Menaquinone 8  (cytoplasm)